Cardiolipin Biosynthesis CL(i-14:0/i-21:0/24:0/24:0) (SMP0486611)

Organism: Homo sapiens
Category: Metabolite Pathway / Metabolic

Description
Cardiolipin (CL) is an important component of the inner mitochondrial membrane where it constitutes about 20% of the total lipid composition. It is essential for the optimal function of numerous enzymes that are involved in mitochondrial energy metabolism (Wikipedia). Cardiolipin biosynthesis occurs mainly in the mitochondria, but there also exists an alternative synthesis route for CDP-diacylglycerol that takes place in the endoplasmic reticulum. This second route may supplement this pathway. All membrane-localized enzymes are coloured dark green in the image. First, dihydroxyacetone phosphate (or glycerone phosphate) from glycolysis is used by the cytosolic enzyme glycerol-3-phosphate dehydrogenase [NAD(+)] to synthesize sn-glycerol 3-phosphate. Second, the mitochondrial outer membrane enzyme glycerol-3-phosphate acyltransferase esterifies an acyl-group to the sn-1 position of sn-glycerol 3-phosphate to form 1-acyl-sn-glycerol 3-phosphate (lysophosphatidic acid or LPA). Third, the enzyme 1-acyl-sn-glycerol-3-phosphate acyltransferase converts LPA into phosphatidic acid (PA or 1,2-diacyl-sn-glycerol 3-phosphate) by esterifying an acyl-group to the sn-2 position of the glycerol backbone. PA is then transferred to the inner mitochondrial membrane to continue cardiolipin synthesis. Fourth, magnesium-dependent phosphatidate cytidylyltransferase catalyzes the conversion of PA into CDP-diacylglycerol. Fifth, CDP-diacylglycerol--glycerol-3-phosphate 3-phosphatidyltransferase synthesizes phosphatidylglycerophosphate (PGP). Sixth, phosphatidylglycerophosphatase and protein-tyrosine phosphatase dephosphorylates PGP to form phosphatidylglycerol (PG). Last, cardiolipin synthase catalyzes the synthesis of cardiolipin by transferring a phosphatidyl group from a second CDP-diacylglycerol to PG. It requires a divalent metal cation cofactor.

Reactions among these elements
1. Dihydroxyacetone phosphate + NADH => Glycerol 3-phosphate + NAD; catalyst: Glycerol-3-phosphate dehydrogenase [NAD(+)], cytoplasmic (GPD1)
2. Isotetradecanoyl-CoA + Glycerol 3-phosphate => Coenzyme A + LysoPA(i-14:0/0:0); catalyst: Glycerol-3-phosphate acyltransferase (GPAM)

Proteins
Glycerol-3-phosphate dehydrogenase [NAD(+)], cytoplasmic (GPD1, P21695); 1-Acyl-sn-glycerol-3-phosphate acyltransferase epsilon (AGPAT5, Q9NUQ2); Phosphatidate cytidylyltransferase 2 (CDS2, O95674); CDP-diacylglycerol--glycerol-3-phosphate 3-phosphatidyltransferase, mitochondrial (PGS1, Q32NB8); Phosphatidylglycerophosphatase and protein-tyrosine phosphatase 1 (PTPMT1, Q8WUK0); Cardiolipin synthase (CRLS1, Q9UJA2); Glycerol-3-phosphate acyltransferase

Genes in the diagram
GPAM

Metabolites
CDP-DG(24:0/24:0); CDP-DG(i-14:0/i-21:0); Coenzyme A; Cytidine monophosphate; Cytidine triphosphate; Dihydroxyacetone phosphate; Glycerol 3-phosphate; Hydrogen Ion; Isoheneicosanoyl-CoA; Isotetradecanoyl-CoA; LysoPA(i-14:0/0:0); NAD; NADH; PG(16:0/16:0); Phosphate; Pyrophosphate; Water

References
PMID 16678169, PMID 21173190, PMID 22409430, PMID 18238778, PMID 24549054, PMID 7772607, PMID 14702039, PMID 17974005